# Monobactam biosynthesis - Ornithobacterium rhinotracheale ORT-UMN 88
KEGG pathway ori00261
Organism: Ornithobacterium rhinotracheale ORT-UMN 88 (Prokaryotes > Bacteria > Bacteroidota > Ornithobacterium)
The steps and any description are KEGG's general ones. This genome's genes are matched to them by orthology.
Class: Metabolism > Biosynthesis of other secondary metabolites

Reactions
- L-Aspartate => 4-Phospho-L-aspartate. ATP + L-Aspartate <=> ADP + 4-Phospho-L-aspartate (R00480, EC 2.7.2.4). Catalysed by aspartate kinase: Q785_05390.
- Sulfate => Adenylyl sulfate. ATP + Sulfate <=> Diphosphate + Adenylyl sulfate (R00529, EC 2.7.7.4). Catalysed by sulfate adenylyltransferase subunit 1: Q785_09295; sulfate adenylyltransferase subunit 2: Q785_09290.
- Pyruvate + L-Aspartate 4-semialdehyde => (2S,4S)-4-Hydroxy-2,3,4,5-tetrahydrodipicolinate. L-Aspartate 4-semialdehyde + Pyruvate <=> (2S,4S)-4-Hydroxy-2,3,4,5-tetrahydrodipicolinate + H2O (R10147, EC 4.3.3.7). Catalysed by 4-hydroxy-tetrahydrodipicolinate synthase: Q785_01625.
- (2S,4S)-4-Hydroxy-2,3,4,5-tetrahydrodipicolinate => 2,3,4,5-Tetrahydrodipicolinate. 2,3,4,5-Tetrahydrodipicolinate + NAD+ + H2O <=> (2S,4S)-4-Hydroxy-2,3,4,5-tetrahydrodipicolinate + NADH + H+ (R04198, EC 1.17.1.8). Catalysed by 4-hydroxy-tetrahydrodipicolinate reductase: Q785_00235.
- (2S,4S)-4-Hydroxy-2,3,4,5-tetrahydrodipicolinate => 2,3,4,5-Tetrahydrodipicolinate. 2,3,4,5-Tetrahydrodipicolinate + NADP+ + H2O <=> (2S,4S)-4-Hydroxy-2,3,4,5-tetrahydrodipicolinate + NADPH + H+ (R04199, EC 1.17.1.8). Catalysed by 4-hydroxy-tetrahydrodipicolinate reductase: Q785_00235.

Other genes on the map
- Q785_07850: aspartate-semialdehyde dehydrogenase [K00133; EC 1.2.1.11]
